One subsystem of BIFADO (epalanques/MSBHH), a genome-scale metabolic model of an organism or community that the file does not name: 22 reactions.

Boundary reactions, boundary, both ways: Ammonium_H3N; Phosphate_H3O4P; L-Valine_C5H11NO2; L-Isoleucine_C6H13NO2; L-Leucine_C6H13NO2; L-Arginine_C6H14N4O2; L-Threonine_C4H9NO3; L-Proline_C5H9NO2; L-Cysteine_C3H7NO2S; L-Serine_C3H7NO3; L-Glutamine_C5H10N2O3.

Boundary reactions, extraorganism, both ways: H2O_H2O; CO2_CO2; Glycolaldehyde_C2H4O2; Hydrogen sulfide_H2S.

Boundary reactions, extraorganism, leaves the system: L-Lactate_C3H5O3; Ethanol_C2H6O; Succinate_C4H6O4; Formate_CH2O2.

Boundary reactions, boundary, leaves the system: L-Methionine_C5H11NO2S; L-Glutamate_C5H9NO4.

Boundary reactions, boundary, closed by default: Orotate_C5H4N2O4.

Subsystem: Exchange